Pathway: Alanine, aspartate and glutamate metabolism - Alteromonas macleodii Balearic Sea AD45
KEGG pathway amb00250
Organism: Alteromonas macleodii Balearic Sea AD45 (Prokaryotes > Bacteria > other Gammaproteobacteria > Alteromonas)
Projected from a reference pathway through KEGG orthologs, so not all of it need apply to this organism.
Class: Metabolism > Amino acid metabolism

## GABA (gamma-Aminobutyrate) shunt (module M00027, partly present)
1) L-Glutamate => 4-Aminobutanoate. L-Glutamate <=> 4-Aminobutanoate + CO2 (R00261, EC 4.1.1.15). Catalysed by glutamate decarboxylase: AMBAS45_17745.
2) 4-Aminobutanoate <=> Succinate semialdehyde. Reaction R01648 or R10178. No gene is listed for this step.
3) Succinate semialdehyde => Succinate. Succinate semialdehyde + NAD+ + H2O <=> Succinate + NADH + H+ (R00713, EC 1.2.1.16). Catalysed by succinate-semialdehyde dehydrogenase / glutarate-semialdehyde dehydrogenase: AMBAS45_19235. Alternatively: Succinate semialdehyde + NADP+ + H2O <=> Succinate + NADPH + H+ (R00714, EC 1.2.1.16, 1.2.1.79). Catalysed by succinate-semialdehyde dehydrogenase / glutarate-semialdehyde dehydrogenase: AMBAS45_19235.

## Further reactions
  L-Glutamate <=> Ammonia + 2-Oxoglutarate. L-Glutamate + NAD+ + H2O <=> 2-Oxoglutarate + Ammonia + NADH + H+ (R00243, EC 1.4.1.2). Catalysed by glutamate dehydrogenase: AMBAS45_10085.
  L-Glutamate <=> Ammonia + 2-Oxoglutarate. L-Glutamate + NADP+ + H2O <=> 2-Oxoglutarate + Ammonia + NADPH + H+ (R00248, EC 1.4.1.13, 1.4.1.4). Catalysed by glutamate dehydrogenase (NADP+): AMBAS45_09305; glutamate synthase (NADPH) large chain: gltB (AMBAS45_15340); glutamate synthase (NADPH) small chain: gltD (AMBAS45_15345).
  L-Glutamine + 2-Oxoglutarate => L-Glutamate. 2 L-Glutamate + NADP+ <=> L-Glutamine + 2-Oxoglutarate + NADPH + H+ (R00114, EC 1.4.1.13). Catalysed by glutamate synthase (NADPH) large chain: gltB; glutamate synthase (NADPH) small chain: gltD.
  L-Glutamate => L-Glutamine. ATP + L-Glutamate + Ammonia <=> ADP + Orthophosphate + L-Glutamine (R00253, EC 6.3.1.2). Catalysed by glutamine synthetase: AMBAS45_15565.
  L-Glutamine => Ammonia + L-Glutamate. L-Glutamine + H2O <=> L-Glutamate + Ammonia (R00256, EC 3.5.1.2, 6.3.5.5). Catalysed by glutaminase: AMBAS45_13560; carbamoyl-phosphate synthase large subunit: AMBAS45_05020, carB (AMBAS45_07020); carbamoyl-phosphate synthase small subunit: AMBAS45_07015.
  L-Glutamine => Carbamoyl phosphate. 2 ATP + L-Glutamine + HCO3- + H2O <=> 2 ADP + Orthophosphate + L-Glutamate + Carbamoyl phosphate (R00575, EC 6.3.5.5). Catalysed by carbamoyl-phosphate synthase large subunit: AMBAS45_05020, carB; carbamoyl-phosphate synthase small subunit: AMBAS45_07015.
  L-Glutamine => D-Glucosamine 6-phosphate. L-Glutamine + D-Fructose 6-phosphate <=> L-Glutamate + D-Glucosamine 6-phosphate (R00768, EC 2.6.1.16). Catalysed by glutamine---fructose-6-phosphate transaminase (isomerizing): AMBAS45_14385, AMBAS45_18775.
  L-Glutamine => 5-Phosphoribosylamine. 5-Phosphoribosylamine + Diphosphate + L-Glutamate <=> L-Glutamine + 5-Phospho-alpha-D-ribose 1-diphosphate + H2O (R01072, EC 2.4.2.14). Catalysed by amidophosphoribosyltransferase: AMBAS45_12215.
  (S)-1-Pyrroline-5-carboxylate <=> L-Glutamate. (S)-1-Pyrroline-5-carboxylate + NAD+ + 2 H2O <=> L-Glutamate + NADH + H+ (R00707, EC 1.2.1.88). Catalysed by RHH-type transcriptional regulator, proline utilization regulon repressor / proline dehydrogenase / delta 1-pyrroline-5-carboxylate dehydrogenase: AMBAS45_02725.
  (S)-1-Pyrroline-5-carboxylate <=> L-Glutamate. (S)-1-Pyrroline-5-carboxylate + NADP+ + 2 H2O <=> L-Glutamate + NADPH + H+ (R00708, EC 1.2.1.88). Catalysed by RHH-type transcriptional regulator, proline utilization regulon repressor / proline dehydrogenase / delta 1-pyrroline-5-carboxylate dehydrogenase: AMBAS45_02725.
  L-Alanine <=> Pyruvate. L-Alanine + 2-Oxoglutarate <=> Pyruvate + L-Glutamate (R00258, EC 2.6.1.2). Catalysed by alanine-synthesizing transaminase: AMBAS45_11225.
  Pyruvate => L-Alanine. L-Alanine + NAD+ + H2O <=> Pyruvate + Ammonia + NADH + H+ (R00396, EC 1.4.1.1). Catalysed by alanine dehydrogenase: AMBAS45_10495.
  L-Alanine => Pyruvate. L-Alanine + Glyoxylate <=> Pyruvate + Glycine (R00369, EC 2.6.1.44). Catalysed by alanine-glyoxylate transaminase / serine-glyoxylate transaminase / serine-pyruvate transaminase: AMBAS45_10015.
  L-Aspartate <=> Oxaloacetate. L-Aspartate + 2-Oxoglutarate <=> Oxaloacetate + L-Glutamate (R00355, EC 2.6.1.1). Catalysed by aspartate aminotransferase: AMBAS45_11025.
  L-Aspartate => Oxaloacetate. L-Aspartate + H2O + Oxygen <=> Oxaloacetate + Ammonia + Hydrogen peroxide (R00357, EC 1.4.3.16). Catalysed by L-aspartate oxidase: AMBAS45_13065.
  L-Asparagine => L-Aspartate. L-Asparagine + H2O <=> L-Aspartate + Ammonia (R00485, EC 3.5.1.1). Catalysed by L-asparaginase: ansA (AMBAS45_09160); L-asparaginase / beta-aspartyl-peptidase: AMBAS45_08265.
  N-Acetyl-L-aspartate => L-Aspartate. N-Acetyl-L-aspartate + H2O <=> Acetate + L-Aspartate (R00488, EC 3.5.1.15). Catalysed by aspartoacylase: AMBAS45_14605.
  L-Aspartate <=> L-Asparagine. ATP + L-Aspartate + L-Glutamine + H2O <=> AMP + Diphosphate + L-Asparagine + L-Glutamate (R00578, EC 6.3.5.4). Catalysed by asparagine synthase (glutamine-hydrolysing): AMBAS45_13670.
  L-Aspartate => N6-(1,2-Dicarboxyethyl)-AMP. GTP + IMP + L-Aspartate <=> GDP + Orthophosphate + N6-(1,2-Dicarboxyethyl)-AMP (R01135, EC 6.3.4.4). Catalysed by adenylosuccinate synthase: AMBAS45_02395.
  N6-(1,2-Dicarboxyethyl)-AMP => Fumarate. N6-(1,2-Dicarboxyethyl)-AMP <=> Fumarate + AMP (R01083, EC 4.3.2.2). Catalysed by adenylosuccinate lyase: AMBAS45_09065.
  L-Aspartate => N-Carbamoyl-L-aspartate. Carbamoyl phosphate + L-Aspartate <=> Orthophosphate + N-Carbamoyl-L-aspartate (R01397, EC 2.1.3.2). Catalysed by aspartate carbamoyltransferase catalytic subunit: AMBAS45_01845.
  L-Aspartate => N-(L-Arginino)succinate. ATP + L-Citrulline + L-Aspartate <=> AMP + Diphosphate + N-(L-Arginino)succinate (R01954, EC 6.3.4.5). Catalysed by argininosuccinate synthase: AMBAS45_02065.
  N-(L-Arginino)succinate => Fumarate. N-(L-Arginino)succinate <=> Fumarate + L-Arginine (R01086, EC 4.3.2.1). Catalysed by argininosuccinate lyase: AMBAS45_02060.

## Other genes on the map
  asnB (AMBAS45_05910): asparagine synthetase
